Cardiolipin Biosynthesis CL(22:5(7Z,10Z,13Z,16Z,19Z)/20:4(5Z,8Z,11Z,14Z)/16:1(9Z)/16:1(9Z)) (SMP0251036)

Organism: Homo sapiens
Category: Metabolite Pathway / Metabolic

Summary:
Cardiolipin (CL) is an important component of the inner mitochondrial membrane where it constitutes about 20% of the total lipid composition. It is essential for the optimal function of numerous enzymes that are involved in mitochondrial energy metabolism (Wikipedia). Cardiolipin biosynthesis occurs mainly in the mitochondria, but there also exists an alternative synthesis route for CDP-diacylglycerol that takes place in the endoplasmic reticulum. This second route may supplement this pathway. All membrane-localized enzymes are coloured dark green in the image. First, dihydroxyacetone phosphate (or glycerone phosphate) from glycolysis is used by the cytosolic enzyme glycerol-3-phosphate dehydrogenase [NAD(+)] to synthesize sn-glycerol 3-phosphate. Second, the mitochondrial outer membrane enzyme glycerol-3-phosphate acyltransferase esterifies an acyl-group to the sn-1 position of sn-glycerol 3-phosphate to form 1-acyl-sn-glycerol 3-phosphate (lysophosphatidic acid or LPA). Third, the enzyme 1-acyl-sn-glycerol-3-phosphate acyltransferase converts LPA into phosphatidic acid (PA or 1,2-diacyl-sn-glycerol 3-phosphate) by esterifying an acyl-group to the sn-2 position of the glycerol backbone. PA is then transferred to the inner mitochondrial membrane to continue cardiolipin synthesis. Fourth, magnesium-dependent phosphatidate cytidylyltransferase catalyzes the conversion of PA into CDP-diacylglycerol. Fifth, CDP-diacylglycerol--glycerol-3-phosphate 3-phosphatidyltransferase synthesizes phosphatidylglycerophosphate (PGP). Sixth, phosphatidylglycerophosphatase and protein-tyrosine phosphatase dephosphorylates PGP to form phosphatidylglycerol (PG). Last, cardiolipin synthase catalyzes the synthesis of cardiolipin by transferring a phosphatidyl group from a second CDP-diacylglycerol to PG. It requires a divalent metal cation cofactor.

Proteins:
Glycerol-3-phosphate dehydrogenase [NAD(+)], cytoplasmic (GPD1, P21695); 1-Acyl-sn-glycerol-3-phosphate acyltransferase epsilon (AGPAT5, Q9NUQ2); Phosphatidate cytidylyltransferase 2 (CDS2, O95674); CDP-diacylglycerol--glycerol-3-phosphate 3-phosphatidyltransferase, mitochondrial (PGS1, Q32NB8); Phosphatidylglycerophosphatase and protein-tyrosine phosphatase 1 (PTPMT1, Q8WUK0); Cardiolipin synthase (CRLS1, Q9UJA2); Glycerol-3-phosphate acyltransferase

Genes in the diagram:
GPAM

Metabolites:
Arachidonyl-CoA; CDP-DG(16:1(9Z)/16:1(9Z)); CDP-DG(22:5(7Z,10Z,13Z,16Z,19Z)/20:4(5Z,8Z,11Z,14Z)); Clupanodonoyl-CoA; Coenzyme A; Cytidine monophosphate; Cytidine triphosphate; Dihydroxyacetone phosphate; Glycerol 3-phosphate; Hydrogen Ion; LysoPA(22:5(7Z,10Z,13Z,16Z,19Z)/0:0); NAD; NADH; PA(22:5(7Z,10Z,13Z,16Z,19Z)/20:4(5Z,8Z,11Z,14Z)); PG(16:0/16:0); PGP(22:5(7Z,10Z,13Z,16Z,19Z)/20:4(5Z,8Z,11Z,14Z)); Phosphate; Pyrophosphate; Water

Reactions among these elements:
1. Dihydroxyacetone phosphate + NADH => Glycerol 3-phosphate + NAD; catalyst: Glycerol-3-phosphate dehydrogenase [NAD(+)], cytoplasmic (GPD1)
2. Clupanodonoyl-CoA + Glycerol 3-phosphate => Coenzyme A + LysoPA(22:5(7Z,10Z,13Z,16Z,19Z)/0:0); catalyst: Glycerol-3-phosphate acyltransferase (GPAM)
3. LysoPA(22:5(7Z,10Z,13Z,16Z,19Z)/0:0) + Arachidonyl-CoA => PA(22:5(7Z,10Z,13Z,16Z,19Z)/20:4(5Z,8Z,11Z,14Z)) + Coenzyme A; catalyst: 1-Acyl-sn-glycerol-3-phosphate acyltransferase epsilon (AGPAT5)
4. Cytidine triphosphate + PA(22:5(7Z,10Z,13Z,16Z,19Z)/20:4(5Z,8Z,11Z,14Z)) => Pyrophosphate + CDP-DG(22:5(7Z,10Z,13Z,16Z,19Z)/20:4(5Z,8Z,11Z,14Z)); catalyst: Phosphatidate cytidylyltransferase 2 (CDS2)
5. CDP-DG(22:5(7Z,10Z,13Z,16Z,19Z)/20:4(5Z,8Z,11Z,14Z)) + Glycerol 3-phosphate => PGP(22:5(7Z,10Z,13Z,16Z,19Z)/20:4(5Z,8Z,11Z,14Z)) + Cytidine monophosphate; catalyst: CDP-diacylglycerol--glycerol-3-phosphate 3-phosphatidyltransferase, mitochondrial (PGS1)

References:
PMID 16678169, PMID 21173190, PMID 22409430, PMID 16460752, PMID 24549054, PMID 7772607, PMID 14702039, PMID 17974005